One subsystem of SRR9219825.asm1 (Gibbons-Lab/2021_microbiome_course_data), a genome-scale metabolic model of an organism or community that the file does not name: 202 reactions and 96 genes (part 1 of 2).
The model file names no subsystems; reactions are grouped by the subsystem or pathway that their identifiers have in BiGG, VMH, KEGG or MetaCyc, so a group may be only a fragment of its pathway.

reaction | equation | compartment | EC | gene rule | PMID
1,2 diacylglycerol transport via flipping (periplasm to cytoplasm, n-C14:0) | 1,2-Diacyl-sn-glycerol (ditetradecanoyl, n-C14:0) [periplasm] => 1,2-Diacyl-sn-glycerol (ditetradecanoyl, n-C14:0) [cytosol] | several | - | - | -
1,2 diacylglycerol transport via flipping (periplasm to cytoplasm, n-C14:1) | 1,2-Diacyl-sn-glycerol (ditetradec-7-enoyl, n-C14:1) [periplasm] => 1,2-Diacyl-sn-glycerol (ditetradec-7-enoyl, n-C14:1) [cytosol] | several | - | - | -
1,2 diacylglycerol transport via flipping (periplasm to cytoplasm, n-C16:0) | 1,2-Diacyl-sn-glycerol (dihexadecanoyl, n-C16:0) [periplasm] => 1,2-Diacyl-sn-glycerol (dihexadecanoyl, n-C16:0) [cytosol] | several | - | - | -
1,2 diacylglycerol transport via flipping (periplasm to cytoplasm, n-C16:1) | 1,2-Diacyl-sn-glycerol (dihexadec-9-enoyl, n-C16:1) [periplasm] => 1,2-Diacyl-sn-glycerol (dihexadec-9-enoyl, n-C16:1) [cytosol] | several | - | - | -
1,2 diacylglycerol transport via flipping (periplasm to cytoplasm, n-C18:0) | 1,2-Diacyl-sn-glycerol (dioctadecanoyl, n-C18:0) [periplasm] => 1,2-Diacyl-sn-glycerol (dioctadecanoyl, n-C18:0) [cytosol] | several | - | - | -
1,2 diacylglycerol transport via flipping (periplasm to cytoplasm, n-C18:1) | 1,2-Diacyl-sn-glycerol (dioctadec-11-enoyl, n-C18:1) [periplasm] => 1,2-Diacyl-sn-glycerol (dioctadec-11-enoyl, n-C18:1) [cytosol] | several | - | - | -
2 5 diketo D gluconate transport via proton symport  reversible  periplasm | 2,5-diketo-D-gluconate [periplasm] + H+ [periplasm] => 2,5-diketo-D-gluconate [cytosol] + H+ [cytosol] | several | - | - | -
2-Acyl-sn-glycero-3-phosphoethanolamine (n-C12:0) transporter via facilitated diffusion (periplasm) | 2-Acyl-sn-glycero-3-phosphoethanolamine (n-C12:0) [periplasm] => 2-Acyl-sn-glycero-3-phosphoethanolamine (n-C12:0) [cytosol] | several | - | - | -
2-Acyl-sn-glycero-3-phosphoethanolamine (n-C14:0) transporter via facilitated diffusion (periplasm) | 2-Acyl-sn-glycero-3-phosphoethanolamine (n-C14:0) [periplasm] => 2-Acyl-sn-glycero-3-phosphoethanolamine (n-C14:0) [cytosol] | several | - | - | -
2-Acyl-sn-glycero-3-phosphoethanolamine (n-C14:1) transporter via facilitated diffusion (periplasm) | 2-Acyl-sn-glycero-3-phosphoethanolamine (n-C14:1) [periplasm] => 2-Acyl-sn-glycero-3-phosphoethanolamine (n-C14:1) [cytosol] | several | - | - | -
2-Acyl-sn-glycero-3-phosphoethanolamine (n-C16:0) transporter via facilitated diffusion (periplasm) | 2-Acyl-sn-glycero-3-phosphoethanolamine (n-C16:0) [periplasm] => 2-Acyl-sn-glycero-3-phosphoethanolamine (n-C16:0) [cytosol] | several | - | - | -
2-Acyl-sn-glycero-3-phosphoethanolamine (n-C16:1) transporter via facilitated diffusion (periplasm) | 2-Acyl-sn-glycero-3-phosphoethanolamine (n-C16:1) [periplasm] => 2-Acyl-sn-glycero-3-phosphoethanolamine (n-C16:1) [cytosol] | several | - | - | -
2-Acyl-sn-glycero-3-phosphoethanolamine (n-C18:0) transporter via facilitated diffusion (periplasm) | 2-Acyl-sn-glycero-3-phosphoethanolamine (n-C18:0) [periplasm] => 2-Acyl-sn-glycero-3-phosphoethanolamine (n-C18:0) [cytosol] | several | - | - | -
2-Acyl-sn-glycero-3-phosphoethanolamine (n-C18:1) transporter via facilitated diffusion (periplasm) | 2-Acyl-sn-glycero-3-phosphoethanolamine (n-C18:1) [periplasm] => 2-Acyl-sn-glycero-3-phosphoethanolamine (n-C18:1) [cytosol] | several | - | - | -
2-Acyl-sn-glycero-3-phosphoglycerol (n-C12:0) transporter via facilitated diffusion (periplasm) | 2-Acyl-sn-glycero-3-phosphoglycerol (n-C12:0) [periplasm] => 2-Acyl-sn-glycero-3-phosphoglycerol (n-C12:0) [cytosol] | several | - | - | -
2-Acyl-sn-glycero-3-phosphoglycerol (n-C14:0) transporter via facilitated diffusion (periplasm) | 2-Acyl-sn-glycero-3-phosphoglycerol (n-C14:0) [periplasm] => 2-Acyl-sn-glycero-3-phosphoglycerol (n-C14:0) [cytosol] | several | - | - | -
2-Acyl-sn-glycero-3-phosphoglycerol (n-C14:1) transporter via facilitated diffusion (periplasm) | 2-Acyl-sn-glycero-3-phosphoglycerol (n-C14:1) [periplasm] => 2-Acyl-sn-glycero-3-phosphoglycerol (n-C14:1) [cytosol] | several | - | - | -
2-Acyl-sn-glycero-3-phosphoglycerol (n-C16:0) transporter via facilitated diffusion (periplasm) | 2-Acyl-sn-glycero-3-phosphoglycerol (n-C16:0) [periplasm] => 2-Acyl-sn-glycero-3-phosphoglycerol (n-C16:0) [cytosol] | several | - | - | -
2-Acyl-sn-glycero-3-phosphoglycerol (n-C16:1) transporter via facilitated diffusion (periplasm) | 2-Acyl-sn-glycero-3-phosphoglycerol (n-C16:1) [periplasm] => 2-Acyl-sn-glycero-3-phosphoglycerol (n-C16:1) [cytosol] | several | - | - | -
2-Acyl-sn-glycero-3-phosphoglycerol (n-C18:0) transporter via facilitated diffusion (periplasm) | 2-Acyl-sn-glycero-3-phosphoglycerol (n-C18:0) [periplasm] => 2-Acyl-sn-glycero-3-phosphoglycerol (n-C18:0) [cytosol] | several | - | - | -
2-Acyl-sn-glycero-3-phosphoglycerol (n-C18:1) transporter via facilitated diffusion (periplasm) | 2-Acyl-sn-glycero-3-phosphoglycerol (n-C18:1) [periplasm] => 2-Acyl-sn-glycero-3-phosphoglycerol (n-C18:1) [cytosol] | several | - | - | -
3OXOADPt LPAREN pp RPAREN | 3-Oxoadipate [periplasm] + H+ [periplasm] => 3-Oxoadipate [cytosol] + H+ [cytosol] | several | - | k141_20_449 | -
3,4DHBZ1t LPAREN pp RPAREN | 3,4-Dihydroxybenzoate [periplasm] + H+ [periplasm] => 3,4-Dihydroxybenzoate [cytosol] + H+ [cytosol] | several | - | k141_51_100 | -
4 Oxopentanoate transport via Na symport | 4 Oxopentanoate [periplasm] + Sodium [periplasm] => 4 Oxopentanoate [cytosol] + Sodium [cytosol] | several | - | - | -
5-Dehydro-D-gluconate transport via proton symport, reversible (periplasm) | 5-Dehydro-D-gluconate [periplasm] + H+ [periplasm] => 5-Dehydro-D-gluconate [cytosol] + H+ [cytosol] | several | - | k141_66_44 | -
4-aminobutyrate transport in via proton symport (periplasm) | 4-Aminobutanoate [periplasm] + H+ [periplasm] => 4-Aminobutanoate [cytosol] + H+ [cytosol] | several | - | k141_66_142 | -
N-Acetyl-D-glucosamine transport via PEP:Pyr PTS  (periplasm) | N-Acetyl-D-glucosamine [periplasm] + Phosphoenolpyruvate [cytosol] => N-Acetyl-D-glucosamine 6-phosphate [cytosol] + Pyruvate [cytosol] | several | - | k141_66_12 or k141_66_215 or (k141_66_12 and k141_66_215) | -
Adenine transport via proton symport (reversible) (periplasm) | Adenine [periplasm] + H+ [periplasm] => Adenine [cytosol] + H+ [cytosol] | several | - | k141_20_314 or k141_66_128 | -
Adenosine transport in via proton symport (periplasm) | Adenosine [periplasm] + H+ [periplasm] => Adenosine [cytosol] + H+ [cytosol] | several | - | - | -
2-oxoglutarate reversible transport via symport (periplasm) | 2-Oxoglutarate [periplasm] + H+ [periplasm] => 2-Oxoglutarate [cytosol] + H+ [cytosol] | several | - | k141_20_449 | -
D-alanyl-D-alanine (DalaDala) transport via ABC system (periplasm) | D-Alanyl-D-alanine [periplasm] + ATP [cytosol] + H2O [cytosol] => ADP [cytosol] + D-Alanyl-D-alanine [cytosol] + H+ [cytosol] + Phosphate [cytosol] | several | - | (k141_20_556 and k141_20_557 and k141_51_91) or (k141_20_556 and k141_51_121 and k141_51_89 and k141_66_150) or (k141_20_556 and k141_51_121 and k141_51_89 and k141_51_92 and k141_66_150) or (k141_20_556 and k141_51_121 and k141_51_89 and k141_59_38 and k141_66_150) or (k141_20_557 and k141_51_119 and k141_51_121 and k141_51_88 and k141_51_92) or (k141_51_119 and k141_51_121 and k141_51_88 and k141_51_89 and k141_51_92) or (k141_51_121 and k141_51_88 and k141_51_89 and k141_51_92 and k141_66_149) | -
L-alanine transport via ABC system (periplasm) | L-Alanine [periplasm] + ATP [cytosol] + H2O [cytosol] => ADP [cytosol] + L-Alanine [cytosol] + H+ [cytosol] + Phosphate [cytosol] | several | - | k141_38_20 and k141_38_21 and k141_38_22 and k141_38_23 | -
L-alanine transport in via proton symport (periplasm) | L-Alanine [periplasm] + H+ [periplasm] => L-Alanine [cytosol] + H+ [cytosol] | several | - | k141_47_87 | -
L-arginine transport via ABC system (periplasm) | L-Arginine [periplasm] + ATP [cytosol] + H2O [cytosol] => ADP [cytosol] + L-Arginine [cytosol] + H+ [cytosol] + Phosphate [cytosol] | several | 3.6.3.21 | k141_15_3 or (k141_15_3 and k141_20_439) or (k141_20_439 and k141_21_24) or (k141_20_439 and k141_38_45) or (k141_20_439 and k141_47_71) or (k141_20_443 and k141_20_444) or (k141_38_44 and k141_38_45) or (k141_38_44 and k141_39_39) or (k141_20_439 and k141_38_43 and k141_38_45) or (k141_20_442 and k141_20_538 and k141_38_44) | -
L lysine transport in via proton symport  periplasm | L-Arginine [periplasm] + H+ [periplasm] => L-Arginine [cytosol] + H+ [cytosol] | several | - | k141_59_65 | -
L-aspartate transport via ABC system (periplasm) | L-Aspartate [periplasm] + ATP [cytosol] + H2O [cytosol] => ADP [cytosol] + L-Aspartate [cytosol] + H+ [cytosol] + Phosphate [cytosol] | several | 3.6.3.21 | (k141_20_440 and k141_20_442) or (k141_20_442 and k141_20_539) or (k141_20_442 and k141_21_17) or (k141_20_442 and k141_20_538 and k141_38_44) | -
Beta-alanine transport in via proton symport (periplasm) | Beta-Alanine [periplasm] + H+ [periplasm] => Beta-Alanine [cytosol] + H+ [cytosol] | several | - | k141_47_87 | -
Bicarbonate transport via ABC system (periplasm) | ATP [cytosol] + H2O [cytosol] + Bicarbonate [periplasm] => ADP [cytosol] + H+ [cytosol] + Bicarbonate [cytosol] + Phosphate [cytosol] | several | - | k141_20_309 | -
Benzyl alcohol transport in via proton symport (periplasm) | Benzyl alcohol [periplasm] + H+ [periplasm] => Benzyl alcohol [cytosol] + H+ [cytosol] | several | - | - | -
Calcium transport via ABC system (periplasm) | ATP [cytosol] + Calcium [periplasm] + H2O [cytosol] => ADP [cytosol] + Calcium [cytosol] + H+ [cytosol] + Phosphate [cytosol] | several | 3.6.3.8 | k141_19_3 or k141_51_82 | -
Cellobiose transport via PEPPyr PTS | Cellobiose [extracellular space] + Phosphoenolpyruvate [cytosol] => 6-Phospho-beta-D-glucosyl-(1,4)-D-glucose [cytosol] + Pyruvate [cytosol] | several | - | k141_66_12 | -
L-Cysteinylglycine (Cys-Gly) transport via ABC system (periplasm) | ATP [cytosol] + Cys Gly [periplasm] + H2O [cytosol] => ADP [cytosol] + Cys Gly [cytosol] + H+ [cytosol] + Phosphate [cytosol] | several | - | (k141_20_556 and k141_51_121 and k141_51_89 and k141_66_150) or (k141_20_556 and k141_51_121 and k141_51_89 and k141_51_92 and k141_66_150) or (k141_20_556 and k141_51_121 and k141_51_89 and k141_59_38 and k141_66_150) or (k141_20_557 and k141_51_119 and k141_51_121 and k141_51_88 and k141_51_92) or (k141_51_119 and k141_51_121 and k141_51_88 and k141_51_89 and k141_51_92) or (k141_51_121 and k141_51_88 and k141_51_89 and k141_51_92 and k141_66_149) | -
Choline transport via ABC system (periplasm) | ATP [cytosol] + Choline [periplasm] + H2O [cytosol] => ADP [cytosol] + Choline [cytosol] + H+ [cytosol] + Phosphate [cytosol] | several | - | k141_38_38 | -
Chitobiose transport via PEP:Pyr PTS (periplasm) | N,N'-diacetylchitobiose [periplasm] + Phosphoenolpyruvate [cytosol] => Diacetylchitobiose-6-phosphate [cytosol] + Pyruvate [cytosol] | several | - | k141_66_12 | -
Chloramphenicol transport via diffusion  periplasm to cytosol | Chloramphenicol [periplasm] => Chloramphenicol [cytosol] | several | - | - | -
CO2 transporter via diffusion (periplasm) | CO2 [periplasm] <=> CO2 [cytosol] | several | - | none (spontaneous) | -
Creatine transport via proton symport  reversible  periplasm | Creatine cytosol [periplasm] + H+ [periplasm] => Creatine cytosol [cytosol] + H+ [cytosol] | several | - | k141_20_449 | -
L-carnitine transport via ABC system (periplasm) | ATP [cytosol] + L-Carnitine [periplasm] + H2O [cytosol] => ADP [cytosol] + L-Carnitine [cytosol] + H+ [cytosol] + Phosphate [cytosol] | several | - | k141_20_26 or k141_20_533 or (k141_20_26 and k141_55_34) | -
L-carnitine outward transport (H+ antiport) | L-Carnitine [periplasm] + H+ [periplasm] => L-Carnitine [cytosol] + H+ [cytosol] | several | - | k141_20_449 | -
Cretinine transport via proton symport  reversible  periplasm | Creatinine [periplasm] + H+ [periplasm] => Creatinine [cytosol] + H+ [cytosol] | several | - | - | -
Crotonobetaine transport via ABC system (periplasm) | ATP [cytosol] + Crotonobetaine [periplasm] + H2O [cytosol] => ADP [cytosol] + Crotonobetaine [cytosol] + H+ [cytosol] + Phosphate [cytosol] | several | - | k141_20_26 or k141_20_533 or (k141_20_26 and k141_55_34) | -
Cronobetaine outward transport (H+ antiport) | Crotonobetaine [periplasm] + H+ [periplasm] <=> Crotonobetaine [cytosol] + H+ [cytosol] | several | - | k141_20_449 | -
Copper transport via ABC system (periplasm) | ATP [cytosol] + Copper [periplasm] + H2O [cytosol] => ADP [cytosol] + Copper [cytosol] + H+ [cytosol] + Phosphate [cytosol] | several | 3.6.3.4 | k141_20_338 or k141_63_22 | -
Cytidine transport in via proton symport (periplasm) | Cytidine [periplasm] + H+ [periplasm] => Cytidine [cytosol] + H+ [cytosol] | several | - | - | -
Co transport via diffusion (periplasm to cytosol) | Carbon monoxide [periplasm] <=> Carbon monoxide [cytosol] | several | - | none (spontaneous) | -
D-alanine transport via ABC peptide transporter | D-Alanine [periplasm] + ATP [cytosol] + H2O [cytosol] => ADP [cytosol] + D-Alanine [cytosol] + H+ [cytosol] + Phosphate [cytosol] | several | - | k141_38_20 and k141_38_21 and k141_38_22 and k141_38_23 | -
D-alanine transport in via proton symport (periplasm) | D-Alanine [periplasm] + H+ [periplasm] => D-Alanine [cytosol] + H+ [cytosol] | several | - | k141_47_87 | -
D-serine transport in via proton symport (periplasm) | H+ [periplasm] + D-Serine [periplasm] => H+ [cytosol] + D-Serine [cytosol] | several | - | k141_47_87 | -
1-deoxy-d-xyluose transport | 1-deoxy-D-xylulose [periplasm] + H+ [periplasm] => 1-deoxy-D-xylulose [cytosol] + H+ [cytosol] | several | - | - | -
Ethanolamine transport in via proton symport | Ethanolamine [periplasm] + H+ [periplasm] => Ethanolamine [cytosol] + H+ [cytosol] | several | - | k141_20_548 | -
Formaldehyde transport via diffusion (periplasm) | Formaldehyde [periplasm] <=> Formaldehyde [cytosol] | several | - | none (spontaneous) | -
Enterochelin transport2 via ABC system periplasm | ATP [cytosol] + Enterochelin [cytosol] + H2O [cytosol] => ADP [cytosol] + Enterochelin [periplasm] + H+ [cytosol] + Phosphate [cytosol] | several | - | k141_18_14 | -
Fructose transport via PEP:Pyr PTS (f6p generating) (periplasm) | D-Fructose [periplasm] + Phosphoenolpyruvate [cytosol] => D-Fructose 6-phosphate [cytosol] + Pyruvate [cytosol] | several | - | k141_66_12 | -
D-fructose transport via PEP:Pyr PTS (periplasm) | D-Fructose [periplasm] + Phosphoenolpyruvate [cytosol] => D-Fructose 1-phosphate [cytosol] + Pyruvate [cytosol] | several | - | k141_66_12 | -
Sn-glycerol-3-phosphocholine transport via ABC system (periplasm) | ATP [cytosol] + Sn-Glycero-3-phosphocholine [periplasm] + H2O [cytosol] => ADP [cytosol] + Sn-Glycero-3-phosphocholine [cytosol] + H+ [cytosol] + Phosphate [cytosol] | several | - | (k141_15_8 and k141_16_22 and k141_21_9) or (k141_16_22 and k141_21_9 and k141_31_7) | -
Sn-glycerol-3-phosphoethanolamine transport via ABC system (periplasm) | ATP [cytosol] + Sn-Glycero-3-phosphoethanolamine [periplasm] + H2O [cytosol] => ADP [cytosol] + Sn-Glycero-3-phosphoethanolamine [cytosol] + H+ [cytosol] + Phosphate [cytosol] | several | - | (k141_15_8 and k141_16_22 and k141_21_9) or (k141_16_22 and k141_21_9 and k141_31_7) | -
Sn-glycerol-3-phosphoglycerol transport via ABC system (periplasm) | ATP [cytosol] + Glycerophosphoglycerol [periplasm] + H2O [cytosol] => ADP [cytosol] + Glycerophosphoglycerol [cytosol] + H+ [cytosol] + Phosphate [cytosol] | several | - | (k141_15_8 and k141_16_22 and k141_21_9) or (k141_16_22 and k141_21_9 and k141_31_7) | -
Sn-glycerol-3-phosphoethanolamine transport via ABC system (periplasm) | ATP [cytosol] + Sn-Glycero-3-phospho-1-inositol [periplasm] + H2O [cytosol] => ADP [cytosol] + Sn-Glycero-3-phospho-1-inositol [cytosol] + H+ [cytosol] + Phosphate [cytosol] | several | - | (k141_15_8 and k141_16_22 and k141_21_9) or (k141_16_22 and k141_21_9 and k141_31_7) | -
D-galactose transport via ABC system (periplasm) | ATP [cytosol] + D-Galactose [periplasm] + H2O [cytosol] => ADP [cytosol] + D-Galactose [cytosol] + H+ [cytosol] + Phosphate [cytosol] | several | 3.6.3.17 | k141_20_431 or (k141_20_429 and k141_20_430 and k141_20_432) or (k141_20_429 and k141_20_430 and k141_20_431 and k141_20_432) | -
D-gluconate transport via proton symport, reversible (periplasm) | D-Gluconate [periplasm] + H+ [periplasm] => D-Gluconate [cytosol] + H+ [cytosol] | several | - | k141_66_44 | -
D-glucose transport via ABC system (periplasm) | ATP [cytosol] + D-Glucose [periplasm] + H2O [cytosol] => ADP [cytosol] + D-Glucose [cytosol] + H+ [cytosol] + Phosphate [cytosol] | several | 3.6.3.17 | k141_20_431 or (k141_18_31 and k141_21_9 and k141_38_8) | -
D-glucose transport via PEP:Pyr PTS (periplasm) | D-Glucose [periplasm] + Phosphoenolpyruvate [cytosol] => D-Glucose 6-phosphate [cytosol] + Pyruvate [cytosol] | several | - | k141_66_12 | -
L-glutamine transport via ABC system (periplasm) | ATP [cytosol] + L-Glutamine [periplasm] + H2O [cytosol] => ADP [cytosol] + L-Glutamine [cytosol] + H+ [cytosol] + Phosphate [cytosol] | several | 3.6.3.21 | (k141_20_442 and k141_20_444) or (k141_20_443 and k141_20_444) or (k141_20_444 and k141_38_45) | -
Glutarate reversible transport via symport  periplasm | Glutarate [periplasm] + H+ [periplasm] => Glutarate [cytosol] + H+ [cytosol] | several | - | k141_20_449 | -
L-glutamate transport via ABC system (periplasm) | ATP [cytosol] + L-Glutamate [periplasm] + H2O [cytosol] => ADP [cytosol] + L-Glutamate [cytosol] + H+ [cytosol] + Phosphate [cytosol] | several | 3.6.3.21 | (k141_20_440 and k141_20_442) or (k141_20_442 and k141_20_539) or (k141_20_442 and k141_21_17) or (k141_20_442 and k141_20_538 and k141_38_44) | -
Glyceraldehyde facilitated diffusion (periplasm) | D-Glyceraldehyde [periplasm] <=> D-Glyceraldehyde [cytosol] | several | - | k141_59_13 | -
Sn-Glycerol 3-phosphate transport via ABC system (periplasm) | ATP [cytosol] + Glycerol 3-phosphate [periplasm] + H2O [cytosol] => ADP [cytosol] + Glycerol 3-phosphate [cytosol] + H+ [cytosol] + Phosphate [cytosol] | several | 3.6.3.20 | (k141_15_8 and k141_16_22 and k141_21_9) or (k141_16_22 and k141_21_9 and k141_31_7) | -
Glycerol transport via channel (periplasm) | Glycerol [cytosol] <=> Glycerol [periplasm] | several | - | k141_59_13 (can also be spontaneous) | -
Guanosine transport in via proton symport (periplasm) | Guanosine [periplasm] + H+ [periplasm] => Guanosine [cytosol] + H+ [cytosol] | several | - | - | -
Guanine transport in via proton symport (periplasm) | Guanine [periplasm] + H+ [periplasm] => Guanine [cytosol] + H+ [cytosol] | several | - | k141_20_314 or k141_66_128 | -
Guanine transport via diffusion (periplasm) | Guanine [periplasm] <=> Guanine [cytosol] | several | - | k141_66_128 | -
H2O transport via diffusion (periplasm) | H2O [periplasm] <=> H2O [cytosol] | several | - | none (spontaneous) | -
Mercury  Hg2  transport via diffusion  periplasm to cytoplasm | Mercury charged 2 [periplasm] => Mercury charged 2 [cytosol] | several | - | - | -
L-histidine transport via ABC system (periplasm) | ATP [cytosol] + H2O [cytosol] + L-Histidine [periplasm] => ADP [cytosol] + H+ [cytosol] + L-Histidine [cytosol] + Phosphate [cytosol] | several | 3.6.3.21 | k141_15_3 or (k141_20_439 and k141_38_45) or (k141_15_3 and k141_20_439 and k141_20_441) or (k141_20_442 and k141_20_538 and k141_38_44) or (k141_38_20 and k141_38_21 and k141_38_22 and k141_38_23) | -
L-histidine reversible transport via proton symport (periplasm) | H+ [periplasm] + L-Histidine [periplasm] => H+ [cytosol] + L-Histidine [cytosol] | several | - | k141_61_97 | -
Hypoxanthine transport in via proton symport (periplasm) | H+ [periplasm] + Hypoxanthine [periplasm] => H+ [cytosol] + Hypoxanthine [cytosol] | several | - | k141_66_128 | -
Hypoxanthine transport (periplasm) | Hypoxanthine [periplasm] <=> Hypoxanthine [cytosol] | several | - | k141_66_128 | -
L-idonate transport via proton symport, reversible (periplasm) | H+ [periplasm] + L-Idonate [periplasm] => H+ [cytosol] + L-Idonate [cytosol] | several | 3.6.3 | k141_66_44 | -
L-isoleucine transport via ABC system (periplasm) | ATP [cytosol] + H2O [cytosol] + L-Isoleucine [periplasm] => ADP [cytosol] + H+ [cytosol] + L-Isoleucine [cytosol] + Phosphate [cytosol] | several | - | (k141_20_442 and k141_20_538 and k141_38_44) or (k141_38_20 and k141_38_21 and k141_38_22 and k141_38_23) | -
L-leucine transport via ABC system (periplasm) | ATP [cytosol] + H2O [cytosol] + L-Leucine [periplasm] => ADP [cytosol] + H+ [cytosol] + L-Leucine [cytosol] + Phosphate [cytosol] | several | - | (k141_20_442 and k141_20_538 and k141_38_44) or (k141_38_20 and k141_38_21 and k141_38_22 and k141_38_23) | -
L-lysine transport via ABC system (periplasm) | ATP [cytosol] + H2O [cytosol] + L-Lysine [periplasm] => ADP [cytosol] + H+ [cytosol] + L-Lysine [cytosol] + Phosphate [cytosol] | several | 3.6.3.21 | k141_15_3 or (k141_15_1 and k141_20_442) or (k141_15_3 and k141_20_439) or (k141_20_439 and k141_38_45) or (k141_20_443 and k141_20_444) or (k141_38_44 and k141_38_45) or (k141_20_439 and k141_38_43 and k141_38_45) or (k141_20_443 and k141_20_536 and k141_21_17) | -
L-lysine transport in via proton symport (periplasm) | H+ [periplasm] + L-Lysine [periplasm] => H+ [cytosol] + L-Lysine [cytosol] | several | - | k141_59_65 | -
Maltohexaose transport via ABC system (periplasm) | ATP [cytosol] + H2O [cytosol] + Maltohexaose [periplasm] => ADP [cytosol] + H+ [cytosol] + Maltohexaose [cytosol] + Phosphate [cytosol] | several | - | (k141_15_8 and k141_18_19 and k141_21_9) or (k141_15_8 and k141_21_9 and k141_62_27) or (k141_21_9 and k141_55_34 and k141_62_27) | -
Maltose transport via ABC system (periplasm) | ATP [cytosol] + H2O [cytosol] + Maltose [periplasm] => ADP [cytosol] + H+ [cytosol] + Maltose [cytosol] + Phosphate [cytosol] | several | 3.6.3.19 | (k141_15_8 and k141_18_19 and k141_21_9) or (k141_15_8 and k141_21_9 and k141_62_27) or (k141_21_9 and k141_55_34 and k141_62_27) | -
Maltose transport via PEP:Pyr PTS (periplasm) | Maltose [periplasm] + Phosphoenolpyruvate [cytosol] => Maltose 6'-phosphate [cytosol] + Pyruvate [cytosol] | several | - | k141_66_12 | -
D-mannose transport via PEP:Pyr PTS (periplasm) | D-Mannose [periplasm] + Phosphoenolpyruvate [cytosol] => D-Mannose 6-phosphate [cytosol] + Pyruvate [cytosol] | several | - | k141_66_12 | -
Methanol reversible transport via diffusion (periplasm) | Methanol [periplasm] <=> Methanol [cytosol] | several | - | none (spontaneous) | -
D-methionine transport via ABC system (periplasm) | ATP [cytosol] + H2O [cytosol] + D-Methionine [periplasm] => ADP [cytosol] + H+ [cytosol] + D-Methionine [cytosol] + Phosphate [cytosol] | several | - | (k141_20_533 and k141_51_24) or (k141_20_533 and k141_51_22 and k141_51_24) | -
L-methionine transport via ABC system (periplasm) | ATP [cytosol] + H2O [cytosol] + L-Methionine [periplasm] => ADP [cytosol] + H+ [cytosol] + L-Methionine [cytosol] + Phosphate [cytosol] | several | - | (k141_20_533 and k141_51_24) or (k141_20_442 and k141_20_538 and k141_38_44) or (k141_20_533 and k141_51_22 and k141_51_24) | -
S-methylmethionine permease (periplasm) | H+ [periplasm] + S-Methyl-L-methionine [periplasm] => H+ [cytosol] + S-Methyl-L-methionine [cytosol] | several | - | k141_59_65 | -
Manganese (Mn+2) transport in via proton symport (periplasm) | H+ [periplasm] + Manganese [periplasm] => H+ [cytosol] + Manganese [cytosol] | several | - | k141_20_74 or k141_55_47 | -

Subsystem: Transport, Inner Membrane